One subsystem of Escherichia coli str. K-12 substr. MG1655 merged with RP_model_1_1 (brsynth/rptools), a genome-scale metabolic model of Escherichia coli K-12: 11 reactions and 12 genes.
The model file names no subsystems; reactions are grouped by the subsystem or pathway that their identifiers have in BiGG, VMH, KEGG or MetaCyc, so a group may be only a fragment of its pathway.

reaction | equation | compartment | EC | gene rule | PMID
R65B6F499 | 1-pyrroline-5-carboxylate + 2 H2O + NAD(+) → H(+) + NADH + L-glutamate | cytoplasm | 1.5.1.12 | PUTA_ECOLI | -
R99B31807 | H(+) + L-arginine → CO2 + agmatine | cytoplasm | 4.1.1.19 | ADIA_ECOLI | -
R4938DB0B | H2O + agmatine → urea + putrescine | cytoplasm | 3.5.3.11 | SPEB_ECOLI | -
RCAF4B249 | putrescine + 2-oxoglutarate → 4-aminobutanal + L-glutamate | cytoplasm | 2.6.1.29, 2.6.1.82 | PAT_ECOLI | -
RA760988D | H(+) + L-ornithine → putrescine + CO2 | cytoplasm | 4.1.1.17 | DCOR_ECOLI or DCOS_ECOLI | -
RBD7AEB7B | H(+) + L-arginine → CO2 + agmatine | periplasmic space | 4.1.1.19 | SPEA_ECOLI | -
RDD32633E | L-arginine + succinyl-CoA → H(+) + CoA + N(2)-(3-carboxylatopropionyl)-L-arginine(1-) | cytoplasm | 2.3.1.109 | ASTA_ECOLI | -
R1D836B93 | 2 H(+) + N(2)-(3-carboxylatopropionyl)-L-arginine(1-) + 2 H2O → N(2)-succinyl-L-ornithinate(1-) + CO2 + 2 NH4(+) | cytoplasm | 3.5.3.23 | ASTB_ECOLI | -
RB84E9B93 | N(2)-succinyl-L-ornithinate(1-) + 2-oxoglutarate → N-succinyl-L-glutamic 5-semialdehyde(2-) + L-glutamate | cytoplasm | 2.6.1.81 | ASTC_ECOLI | -
REA71AEC6 | N-succinyl-L-glutamic 5-semialdehyde(2-) + H2O + NAD(+) → 2 H(+) + NADH + N-(3-carboxylatopropanoyl)-L-glutamate(3-) | cytoplasm | 1.2.1.71 | ASTD_ECOLI | -
R6DF305B9 | N-(3-carboxylatopropanoyl)-L-glutamate(3-) + H2O → succinate + L-glutamate | cytoplasm | 3.5.1.96 | ASTE_ECOLI | -

Genes: ASTB_ECOLI, SPEB_ECOLI, PUTA_ECOLI, ASTE_ECOLI, ADIA_ECOLI, DCOR_ECOLI, DCOS_ECOLI, ASTC_ECOLI, SPEA_ECOLI, PAT_ECOLI, ASTA_ECOLI, ASTD_ECOLI

Subsystem: seed:Arginine and Ornithine Degradation/Ornithine to Proline